Histidine metabolism in Thermodesulfobacterium commune DSM 2178
Subsystem of KBase model GCF_000734015.1, a genome-scale metabolic model of Thermodesulfobacterium commune DSM 2178. It holds 10 reactions and 8 genes.
The model file names no subsystems; reactions are grouped by the subsystem or pathway that their identifiers have in BiGG, VMH, KEGG or MetaCyc, so a group may be only a fragment of its pathway.

1. 5-Amino-2-oxopentanoate:2-oxoglutarate aminotransferase, EC 2.6.1.9
   2-Oxoglutarate + L-histidinol-phosphate <=> L-Glutamate + imidazole acetol-phosphate  (cytosol)
   Genes: HL41_RS02790

2. 1-(5-phospho-D-ribosyl)-ATP:diphosphate phospho-alpha-D-ribosyl-transferase, EC 2.4.2.17
   ATP + PRPP => PPi + H+ + Phosphoribosyl-ATP  (cytosol)
   Genes: HL41_RS03900

3. Phosphoribosyl-ATP pyrophosphohydrolase, EC 3.6.1.31
   H2O + Phosphoribosyl-ATP => PPi + 2 H+ + Phosphoribosyl-AMP  (cytosol)
   Genes: HL41_RS03905

4. 1-(5-phospho-D-ribosyl)-AMP 1,6-hydrolase, EC 3.5.4.19
   H2O + Phosphoribosyl-AMP <=> phosphoribosylformiminoaicar-phosphate  (cytosol)
   Genes: HL41_RS03905

5. N-(5'-Phospho-D-ribosylformimino)-5-amino-1- (5''-phospho-D-ribosyl)-4-imidazolecarboxamide ketol-isomerase, EC 5.3.1.16
   H+ + phosphoribosylformiminoaicar-phosphate <=> phosphoribulosylformimino-AICAR-phosphate  (cytosol)
   Genes: HL41_RS05030

6. Imidazole-glycerol-3-phosphate synthase, EC 2.4.2.-, 4.1.3.-, 4.3.2.10
   L-Glutamine + phosphoribulosylformimino-AICAR-phosphate => L-Glutamate + 2 H+ + D-erythro-imidazol-glycerol-phosphate + AICAR  (cytosol)
   Genes: HL41_RS03415 and HL41_RS01295

7. D-erythro-1-(Imidazol-4-yl)glycerol 3-phosphate hydro-lyase, EC 4.2.1.19
   D-erythro-imidazol-glycerol-phosphate => H2O + imidazole acetol-phosphate  (cytosol)
   Genes: HL41_RS05425

8. L-Histidinol-phosphate phosphohydrolase, EC 3.1.3.15
   H2O + L-histidinol-phosphate => Phosphate + L-Histidinol  (cytosol)

9. L-Histidinol:NAD+ oxidoreductase, EC 1.1.1.23
   NAD + L-Histidinol <=> NADH + H+ + L-Histidinal  (cytosol)
   Genes: HL41_RS03545

10. L-Histidinal:NAD+ oxidoreductase, EC 1.1.1.23
   H2O + NAD + L-Histidinal => NADH + 2 H+ + L-Histidine  (cytosol)
   Genes: HL41_RS03545